AGORA2 Enterococcus faecalis X98: Tryptophan metabolism
Organism: Enterococcus faecalis X98
6 reactions and 6 genes.

- 3-hydroxy-L-kynurenine + proton → 3-Hydroxykynurenamine + Carbon dioxide in the cytosol. 3-Hydroxykynurenamine Decarboxy-Lyase (EC 1.1.1.59), encoded by WP_002355939.1.
- 2 Acetyl-CoA ⇌ Acetoacetyl-CoA + Coenzyme A in the cytosol. Acetyl Coenzyme A C-Acetyltransferase (EC 2.3.1.9), no gene assigned.
- 5-(beta-Formylethyl)-4,6-dihydroxypicolinate + Water + Nicotinamide adenine dinucleotide phosphate ⇌ 5-(beta-Carboxyethyl)-4,6-dihydroxypicolinate + 2 proton + Nicotinamide adenine dinucleotide phosphate - reduced in the cytosol. 5-(2-Formylethyl)-4,6-dihydroxypicolinate: NADP+ Oxidoreductase, encoded by WP_002381968.1 or EFOG_RS17425.
- 5-(beta-Formylethyl)-4,6-dihydroxypicolinate + Water + Nicotinamide adenine dinucleotide ⇌ 5-(beta-Carboxyethyl)-4,6-dihydroxypicolinate + 2 proton + Nicotinamide adenine dinucleotide - reduced in the cytosol. 5-(2-Formylethyl)-4,6-dihydroxypicolinate: NAD+ Oxidoreductase, encoded by WP_002381968.1 or EFOG_RS17425.
- 3-hydroxyanthranilate ⇌ 2-Aminophenol + Carbon dioxide in the cytosol. 3-Hydroxyanthranilate carboxylyase, encoded by WP_002355939.1.
- 2 3-hydroxyanthranilate + 4 O2 → Cinnavalininate + 2 Hydrogen peroxide + 4 proton + 2 superoxide in the cytosol. Catalase (EC 1.11.1.6), encoded by WP_002357549.1 or EFOG_RS15790 or EFOG_RS14500.

Genes: WP_002355939.1, WP_002381968.1, EFOG_RS17425, WP_002357549.1, EFOG_RS15790, EFOG_RS14500